Terpenoid backbone biosynthesis - Serratia plymuthica S13
KEGG pathway sry00900
Organism: Serratia plymuthica S13 (Prokaryotes > Bacteria > Enterobacteria > Serratia)
Genes are placed on KEGG's reference pathway by orthology. The organism may not use every step.
Class: Metabolism > Metabolism of terpenoids and polyketides

## C5 isoprenoid biosynthesis, non-mevalonate pathway (module M00096, complete in this genome)
(1) D-Glyceraldehyde 3-phosphate + Pyruvate <=> 1-Deoxy-D-xylulose 5-phosphate. Pyruvate + D-Glyceraldehyde 3-phosphate <=> 1-Deoxy-D-xylulose 5-phosphate + CO2 (R05636, EC 2.2.1.7). Catalysed by 1-deoxy-D-xylulose-5-phosphate synthase: M621_05020, M621_11405.
(2) 1-Deoxy-D-xylulose 5-phosphate => 2-C-Methyl-D-erythritol 4-phosphate. 2-C-Methyl-D-erythritol 4-phosphate + NADP+ <=> 1-Deoxy-D-xylulose 5-phosphate + NADPH + H+ (R05688, EC 1.1.1.267). Catalysed by 1-deoxy-D-xylulose-5-phosphate reductoisomerase: M621_20150.
(3) 2-C-Methyl-D-erythritol 4-phosphate => 4-(Cytidine 5'-diphospho)-2-C-methyl-D-erythritol. 2-C-Methyl-D-erythritol 4-phosphate + CTP <=> 4-(Cytidine 5'-diphospho)-2-C-methyl-D-erythritol + Diphosphate (R05633, EC 2.7.7.60). Catalysed by 2-C-methyl-D-erythritol 4-phosphate cytidylyltransferase: ispD (M621_03615).
(4) 4-(Cytidine 5'-diphospho)-2-C-methyl-D-erythritol => 2-Phospho-4-(cytidine 5'-diphospho)-2-C-methyl-D-erythritol. 4-(Cytidine 5'-diphospho)-2-C-methyl-D-erythritol + ATP <=> 2-Phospho-4-(cytidine 5'-diphospho)-2-C-methyl-D-erythritol + ADP (R05634, EC 2.7.1.148). Catalysed by 4-diphosphocytidyl-2-C-methyl-D-erythritol kinase: M621_10030.
(5) 2-Phospho-4-(cytidine 5'-diphospho)-2-C-methyl-D-erythritol => 2-C-Methyl-D-erythritol 2,4-cyclodiphosphate. 2-Phospho-4-(cytidine 5'-diphospho)-2-C-methyl-D-erythritol <=> 2-C-Methyl-D-erythritol 2,4-cyclodiphosphate + CMP (R05637, EC 4.6.1.12). Catalysed by 2-C-methyl-D-erythritol 2,4-cyclodiphosphate synthase: ispF (M621_03620).
(6) 2-C-Methyl-D-erythritol 2,4-cyclodiphosphate => 1-Hydroxy-2-methyl-2-butenyl 4-diphosphate. 2-C-Methyl-D-erythritol 2,4-cyclodiphosphate + 2 Reduced ferredoxin <=> 1-Hydroxy-2-methyl-2-butenyl 4-diphosphate + H2O + 2 Oxidized ferredoxin (R08689, EC 1.17.7.1). Catalysed by (E)-4-hydroxy-3-methylbut-2-enyl-diphosphate synthase: M621_19190. Alternatively: 1-Hydroxy-2-methyl-2-butenyl 4-diphosphate + H2O + Oxidized flavodoxin <=> 2-C-Methyl-D-erythritol 2,4-cyclodiphosphate + Reduced flavodoxin (R10859, EC 1.17.7.3). Catalysed by (E)-4-hydroxy-3-methylbut-2-enyl-diphosphate synthase: M621_19190.
(7) 1-Hydroxy-2-methyl-2-butenyl 4-diphosphate => Isopentenyl diphosphate. 1-Hydroxy-2-methyl-2-butenyl 4-diphosphate + 2 Reduced ferredoxin + 2 H+ <=> Isopentenyl diphosphate + 2 Oxidized ferredoxin + H2O (R05884, EC 1.17.7.4). Catalysed by 4-hydroxy-3-methylbut-2-en-1-yl diphosphate reductase: ispH (M621_03025).
(8) Isopentenyl diphosphate <=> Dimethylallyl diphosphate (R01123, EC 5.3.3.2). Catalysed by isopentenyl-diphosphate Delta-isomerase: M621_11110, M621_11410.

## C10-C20 isoprenoid biosynthesis, bacteria (module M00364, complete in this genome)
(1) Dimethylallyl diphosphate + Isopentenyl diphosphate => Geranyl diphosphate. Dimethylallyl diphosphate + Isopentenyl diphosphate <=> Diphosphate + Geranyl diphosphate (R01658, EC 2.5.1.1). Catalysed by farnesyl diphosphate synthase: M621_05025.
(2) Geranyl diphosphate + Isopentenyl diphosphate => trans,trans-Farnesyl diphosphate. Geranyl diphosphate + Isopentenyl diphosphate <=> Diphosphate + trans,trans-Farnesyl diphosphate (R02003, EC 2.5.1.10). Catalysed by farnesyl diphosphate synthase: M621_05025.
(3) trans,trans-Farnesyl diphosphate + Isopentenyl diphosphate => Geranylgeranyl diphosphate. Reaction R02061. No gene is listed for this step.

## Further reactions
* trans-Anhydromevalonate 5-phosphate => Isopentenyl phosphate. trans-Anhydromevalonate 5-phosphate <=> Isopentenyl phosphate + CO2 (R12895, EC 4.1.1.126). Catalysed by flavin prenyltransferase: M621_17640.
* 1-Hydroxy-2-methyl-2-butenyl 4-diphosphate => Dimethylallyl diphosphate. Dimethylallyl diphosphate + 2 Oxidized ferredoxin + H2O <=> 1-Hydroxy-2-methyl-2-butenyl 4-diphosphate + 2 Reduced ferredoxin + 2 H+ (R08210, EC 1.17.7.4). Catalysed by 4-hydroxy-3-methylbut-2-en-1-yl diphosphate reductase: ispH.
* trans,trans-Farnesyl diphosphate => di-trans,poly-cis-Undecaprenyl diphosphate. trans,trans-Farnesyl diphosphate + 8 Isopentenyl diphosphate <=> di-trans,poly-cis-Undecaprenyl diphosphate + 8 Diphosphate (R06447, EC 2.5.1.31). Catalysed by undecaprenyl diphosphate synthase: M621_20145.
* trans,trans-Farnesyl diphosphate => all-trans-Octaprenyl diphosphate. trans,trans-Farnesyl diphosphate + 5 Isopentenyl diphosphate <=> all-trans-Octaprenyl diphosphate + 5 Diphosphate (R09248, EC 2.5.1.90). Catalysed by octaprenyl-diphosphate synthase: M621_01765.

## Modules complete in this genome
* C10-C20 isoprenoid biosynthesis, bacteria (M00364)
* C5 isoprenoid biosynthesis, non-mevalonate pathway (M00096)
